Pathway: Aminoacyl-tRNA biosynthesis - Aggregatibacter actinomycetemcomitans 624
KEGG pathway aact00970
Organism: Aggregatibacter actinomycetemcomitans 624 (Prokaryotes > Bacteria > other Gammaproteobacteria > Aggregatibacter)
The steps and any description are KEGG's general ones. This genome's genes are matched to them by orthology.
Class: Genetic Information Processing > Translation

## Reactions
- L-Tyrosine => L-Tyrosyl-tRNA(Tyr). ATP + L-Tyrosine + tRNA(Tyr) <=> AMP + Diphosphate + L-Tyrosyl-tRNA(Tyr) (R02918, EC 6.1.1.1). Catalysed by tyrosyl-tRNA synthetase: ACT75_01365.
- L-Alanine => L-Alanyl-tRNA. ATP + L-Alanine + tRNA(Ala) <=> AMP + Diphosphate + L-Alanyl-tRNA (R03038, EC 6.1.1.7). Catalysed by alanyl-tRNA synthetase: ACT75_05110.
- L-Arginine => L-Arginyl-tRNA(Arg). ATP + L-Arginine + tRNA(Arg) <=> AMP + Diphosphate + L-Arginyl-tRNA(Arg) (R03646, EC 6.1.1.19). Catalysed by arginyl-tRNA synthetase: ACT75_10325.
- L-Asparagine => L-Asparaginyl-tRNA(Asn). ATP + L-Asparagine + tRNA(Asn) <=> AMP + Diphosphate + L-Asparaginyl-tRNA(Asn) (R03648, EC 6.1.1.22). Catalysed by asparaginyl-tRNA synthetase: ACT75_11310.
- L-Cysteine => L-Cysteinyl-tRNA(Cys). ATP + L-Cysteine + tRNA(Cys) <=> AMP + Diphosphate + L-Cysteinyl-tRNA(Cys) (R03650, EC 6.1.1.16). Catalysed by cysteinyl-tRNA synthetase: cysS (ACT75_08610).
- L-Glutamine => Glutaminyl-tRNA. ATP + L-Glutamine + tRNA(Gln) <=> AMP + Diphosphate + Glutaminyl-tRNA (R03652, EC 6.1.1.18). Catalysed by glutaminyl-tRNA synthetase: ACT75_10885.
- Glycine => Glycyl-tRNA(Gly). ATP + Glycine + tRNA(Gly) <=> AMP + Diphosphate + Glycyl-tRNA(Gly) (R03654, EC 6.1.1.14). Catalysed by glycyl-tRNA synthetase alpha chain: ACT75_06705; glycyl-tRNA synthetase beta chain: ACT75_06680.
- L-Histidine => L-Histidyl-tRNA(His). ATP + L-Histidine + tRNA(His) <=> AMP + Diphosphate + L-Histidyl-tRNA(His) (R03655, EC 6.1.1.21). Catalysed by histidyl-tRNA synthetase: ACT75_03430.
- L-Isoleucine => L-Isoleucyl-tRNA(Ile). ATP + L-Isoleucine + tRNA(Ile) <=> AMP + Diphosphate + L-Isoleucyl-tRNA(Ile) (R03656, EC 6.1.1.5). Catalysed by isoleucyl-tRNA synthetase: ileS (ACT75_03585).
- L-Leucine => L-Leucyl-tRNA. ATP + L-Leucine + tRNA(Leu) <=> AMP + Diphosphate + L-Leucyl-tRNA (R03657, EC 6.1.1.4). Catalysed by leucyl-tRNA synthetase: leuS (ACT75_05585).
- L-Lysine => L-Lysyl-tRNA. ATP + L-Lysine + tRNA(Lys) <=> AMP + Diphosphate + L-Lysyl-tRNA (R03658, EC 6.1.1.6). Catalysed by lysyl-tRNA synthetase, class II: lysS (ACT75_01100).
- L-Methionine => L-Methionyl-tRNA. ATP + L-Methionine + tRNA(Met) <=> AMP + Diphosphate + L-Methionyl-tRNA (R03659, EC 6.1.1.10). Catalysed by methionyl-tRNA synthetase: metG (ACT75_09140).
- L-Methionyl-tRNA + 10-Formyltetrahydrofolate <=> Tetrahydrofolate + N-Formylmethionyl-tRNA (R03940, EC 2.1.2.9). Catalysed by methionyl-tRNA formyltransferase: fmt (ACT75_03905).
- L-Phenylalanine => L-Phenylalanyl-tRNA(Phe). ATP + L-Phenylalanine + tRNA(Phe) <=> AMP + Diphosphate + L-Phenylalanyl-tRNA(Phe) (R03660, EC 6.1.1.20). Catalysed by phenylalanyl-tRNA synthetase alpha chain: ACT75_11490; phenylalanyl-tRNA synthetase beta chain: pheT (ACT75_11495).
- L-Proline => L-Prolyl-tRNA(Pro). ATP + L-Proline + tRNA(Pro) <=> AMP + Diphosphate + L-Prolyl-tRNA(Pro) (R03661, EC 6.1.1.15). Catalysed by prolyl-tRNA synthetase: ACT75_04550.
- L-Serine => L-Seryl-tRNA(Ser). ATP + L-Serine + tRNA(Ser) <=> AMP + Diphosphate + L-Seryl-tRNA(Ser) (R03662, EC 6.1.1.11). Catalysed by seryl-tRNA synthetase: ACT75_09890.
- L-Threonine => L-Threonyl-tRNA(Thr). ATP + L-Threonine + tRNA(Thr) <=> AMP + Diphosphate + L-Threonyl-tRNA(Thr) (R03663, EC 6.1.1.3). Catalysed by threonyl-tRNA synthetase: thrS (ACT75_10750).
- L-Tryptophan => L-Tryptophanyl-tRNA(Trp). ATP + L-Tryptophan + tRNA(Trp) <=> AMP + Diphosphate + L-Tryptophanyl-tRNA(Trp) (R03664, EC 6.1.1.2). Catalysed by tryptophanyl-tRNA synthetase: ACT75_07665.
- L-Valine => L-Valyl-tRNA(Val). ATP + L-Valine + tRNA(Val) <=> AMP + Diphosphate + L-Valyl-tRNA(Val) (R03665, EC 6.1.1.9). Catalysed by valyl-tRNA synthetase: ACT75_02330.
- L-Aspartate => L-Aspartyl-tRNA(Asp). tRNA(Asp) + L-Aspartate + ATP <=> L-Aspartyl-tRNA(Asp) + Diphosphate + AMP (R05577, EC 6.1.1.12). Catalysed by aspartyl-tRNA synthetase: ACT75_09425.
- L-Glutamate => L-Glutamyl-tRNA(Glu). tRNA(Glu) + L-Glutamate + ATP <=> L-Glutamyl-tRNA(Glu) + Diphosphate + AMP (R05578, EC 6.1.1.17). Catalysed by glutamyl-tRNA synthetase: ACT75_08705.
- L-Serine => L-Seryl-tRNA(Sec). ATP + L-Serine + tRNA(Sec) <=> AMP + Diphosphate + L-Seryl-tRNA(Sec) (R08218, EC 6.1.1.11). Catalysed by seryl-tRNA synthetase: ACT75_09890.
- L-Seryl-tRNA(Sec) => L-Selenocysteinyl-tRNA(Sec). L-Seryl-tRNA(Sec) + Selenophosphoric acid <=> L-Selenocysteinyl-tRNA(Sec) + Orthophosphate (R08219, EC 2.9.1.1). Catalysed by L-seryl-tRNA(Ser) seleniumtransferase: ACT75_04555.

## Other genes on the map
- ACT75_03925: tRNA-Ala [K14218]
- ACT75_08710: tRNA-Ala [K14218]
- ACT75_06980: tRNA-Ala [K14218]
- ACT75_07625: tRNA-Ala [K14218]
- ACT75_06245: tRNA-Arg [K14219]
- ACT75_06765: tRNA-Arg [K14219]
- ACT75_06770: tRNA-Arg [K14219]
- ACT75_01465: tRNA-Arg [K14219]
- ACT75_01795: tRNA-Asn [K14220]
- ACT75_05210: tRNA-Asn [K14220]
- ACT75_01425: tRNA-Asp [K14221]
- ACT75_02110: tRNA-Asp [K14221]
- ACT75_02105: tRNA-Asp [K14221]
- ACT75_09235: tRNA-Cys [K14222]
- ACT75_01715: tRNA-Gln [K14223]
- ACT75_01720: tRNA-Gln [K14223]
- ACT75_01445: tRNA-Glu [K14224]
- ACT75_08575: tRNA-Glu [K14224]
- ACT75_10435: tRNA-Glu [K14224]
- ACT75_04445: tRNA-Gly [K14225]
- ACT75_09240: tRNA-Gly [K14225]
- ACT75_02560: tRNA-Gly [K14225]
- ACT75_10650: tRNA-Gly [K14225]
- ACT75_01460: tRNA-His [K14226]
- ACT75_03930: tRNA-Ile [K14227]
- ACT75_06975: tRNA-Ile [K14227]
- ACT75_07620: tRNA-Ile [K14227]
- ACT75_01725: tRNA-Leu [K14228]
- ACT75_02565: tRNA-Leu [K14228]
- ACT75_00310: tRNA-Leu [K14228]
- ACT75_07795: tRNA-Leu [K14228]
- ACT75_07915: tRNA-Leu [K14228]
- ACT75_09535: tRNA-Lys [K14229]
- ACT75_02570: tRNA-Lys [K14229]
- ACT75_09525: tRNA-Lys [K14229]
- ACT75_09530: tRNA-Lys [K14229]
- ACT75_03695: tRNA-Met [K14230]
- ACT75_01730: tRNA-Met [K14230]
- ACT75_01405: tRNA-Met [K14230]
- ACT75_02690: tRNA-Met [K14230]
- ACT75_05215: tRNA-Phe [K14231]
- ACT75_01455: tRNA-Pro [K14232]
- ACT75_06250: tRNA-Pro [K14232]
- ACT75_06760: tRNA-Ser [K14233]
- ACT75_03470: tRNA-Ser [K14233]
- ACT75_09270: tRNA-Ser [K14233]
- ACT75_04455: tRNA-Thr [K14234]
- ACT75_04440: tRNA-Thr [K14234]
- ACT75_01420: tRNA-Trp [K14235]
- ACT75_04450: tRNA-Tyr [K14236]
- ACT75_08695: tRNA-Val [K14237]
- ACT75_00420: tRNA-Val [K14237]
- ACT75_08690: tRNA-Val [K14237]
- ACT75_08700: tRNA-Val [K14237]
